Inorganic Ion Transport and Metabolism in Mycoplasma conjunctivae HRC 581T
Subsystem of EMBL GEMs Mycoplasma conjunctivae HRC 581T, a genome-scale metabolic model of Mycoplasma conjunctivae HRC 581T. It holds 5 reactions and 3 genes.
The model file names no subsystems; reactions are grouped by the subsystem or pathway that their identifiers have in BiGG, VMH, KEGG or MetaCyc, so a group may be only a fragment of its pathway.

- ATP [cytosol] + H2O [cytosol] + Fe2+ [periplasm] → ADP [cytosol] + Fe2+ [cytosol] + H+ [cytosol] + Phosphate [cytosol]. Iron (II) transport via ABC system (periplasm), encoded by WP_012751845.1.
- ATP [cytosol] + H2O [cytosol] + Magnesium [periplasm] → ADP [cytosol] + H+ [cytosol] + Magnesium [cytosol] + Phosphate [cytosol]. Magnesium (Mg+2) ABC transporter (ubtake, periplasm) (EC 3.6.3.2), encoded by WP_012751502.1 or WP_012751721.1.
- 2 Sodium [cytosol] + 3 H+ [periplasm] → 3 H+ [cytosol] + 2 Sodium [periplasm]. Sodium proton antiporter (H:NA is 1.5) (periplasm), no gene assigned.
- Ammonium [periplasm] ⇌ Ammonium [cytosol]. Ammonia reversible transport (periplasm), spontaneous (no gene).
- Zinc [periplasm] → Zinc [cytosol]. Zinc transport in via permease (no H+), no gene assigned.